One subsystem of BOFsensitivity_Yl (jdtibochab/sensitivityAnalysis), a genome-scale metabolic model of Yarrowia lipolytica CLIB122: 31 reactions and 9 genes.

- Farnesyl diphosphate + Isopentenyl diphosphate → Diphosphate + Geranylgeranyl diphosphate in the lysosome. cis-prenyltransferase step 01, encoded by YALI0C18799g or YALI0D17556g.
- Isopentenyl diphosphate + Geranylgeranyl diphosphate → Diphosphate + All trans Pentaprenyl diphosphate in the lysosome. cis-prenyltransferase step 02, encoded by YALI0C18799g or YALI0D17556g.
- Isopentenyl diphosphate + All trans Pentaprenyl diphosphate → Diphosphate + All trans Hexaprenyl diphosphate in the lysosome. cis-prenyltransferase step 03, encoded by YALI0C18799g or YALI0D17556g.
- Isopentenyl diphosphate + All trans Hexaprenyl diphosphate → Diphosphate + All-trans-Heptaprenyl diphosphate in the lysosome. cis-prenyltransferase step 04, encoded by YALI0C18799g or YALI0D17556g.
- Isopentenyl diphosphate + All-trans-Heptaprenyl diphosphate → Diphosphate + All-trans-Octaprenyl diphosphate in the lysosome. cis-prenyltransferase step 05, encoded by YALI0C18799g or YALI0D17556g.
- Isopentenyl diphosphate + All-trans-Octaprenyl diphosphate → Diphosphate + nonaprenyl diphosphate in the lysosome. cis-prenyltransferase step 06, encoded by YALI0C18799g or YALI0D17556g.
- Isopentenyl diphosphate + nonaprenyl diphosphate → Diphosphate + All trans Decaprenyl diphosphate in the lysosome. cis-prenyltransferase step 07, encoded by YALI0C18799g or YALI0D17556g.
- Isopentenyl diphosphate + All trans Decaprenyl diphosphate → Diphosphate + Undecaprenyl diphosphate in the lysosome. cis-prenyltransferase step 08, encoded by YALI0C18799g or YALI0D17556g.
- Isopentenyl diphosphate + Undecaprenyl diphosphate → Diphosphate + dodecaprenyl diphosphate in the lysosome. cis-prenyltransferase step 09, encoded by YALI0C18799g or YALI0D17556g.
- Isopentenyl diphosphate + dodecaprenyl diphosphate → Diphosphate + tridecaprenyl diphosphate in the lysosome. cis-prenyltransferase step 10, encoded by YALI0C18799g or YALI0D17556g.
- Isopentenyl diphosphate + tridecaprenyl diphosphate → Diphosphate + tetradecaprenyl diphosphate in the lysosome. cis-prenyltransferase step 11, encoded by YALI0C18799g or YALI0D17556g.
- Isopentenyl diphosphate + tetradecaprenyl diphosphate → Diphosphate + pentadecaprenyl diphosphate in the lysosome. cis-prenyltransferase step 12, encoded by YALI0C18799g or YALI0D17556g.
- Isopentenyl diphosphate + pentadecaprenyl diphosphate → Diphosphate + hexadecaprenyl diphosphate in the lysosome. cis-prenyltransferase step 13, encoded by YALI0C18799g or YALI0D17556g.
- Isopentenyl diphosphate + hexadecaprenyl diphosphate ⇌ Diphosphate + heptadecaprenyl diphosphate in the lysosome. cis-prenyltransferase step 14, encoded by YALI0C18799g or YALI0D17556g.
- Isopentenyl diphosphate + heptadecaprenyl diphosphate ⇌ Diphosphate + octadecaprenyl diphosphate in the lysosome. cis-prenyltransferase step 15, encoded by YALI0C18799g or YALI0D17556g.
- Isopentenyl diphosphate + octadecaprenyl diphosphate → Diphosphate + nonadecaprenyl diphosphate in the lysosome. cis-prenyltransferase step 16, encoded by YALI0C18799g or YALI0D17556g.
- Isopentenyl diphosphate + nonadecaprenyl diphosphate → Diphosphate + icosaprenyl diphosphate in the lysosome. cis-prenyltransferase step 17, encoded by YALI0C18799g or YALI0D17556g.
- Isopentenyl diphosphate + icosaprenyl diphosphate → Diphosphate + henicosaprenyl diphosphate in the lysosome. cis-prenyltransferase step 18, encoded by YALI0C18799g or YALI0D17556g.
- Isopentenyl diphosphate + henicosaprenyl diphosphate → Diphosphate + docosaprenyl diphosphate in the lysosome. cis-prenyltransferase step 19, encoded by YALI0C18799g or YALI0D17556g.
- 2 H+ + 2 NADPH + Hydroxymethylglutaryl CoA → 2 NADP+ + CoA + R Mevalonate in the cytosol. hydroxymethylglutaryl CoA reductase (EC 1.1.1.34), encoded by YALI0E04807g.
- ATP + R Mevalonate → H+ + ADP + R 5 Phosphomevalonate in the cytosol. mevalonate kinase (atp) (EC 2.7.1.36), encoded by YALI0B16038g.
- ATP + R 5 Phosphomevalonate → ADP + R 5 Diphosphomevalonate in the cytosol. phosphomevalonate kinase (EC 2.7.4.2), encoded by YALI0E06193g.
- ATP + R 5 Diphosphomevalonate → Phosphate + CO2 + ADP + Isopentenyl diphosphate in the cytosol. mevalonate pyrophoshate decarboxylase (EC 4.1.1.33), encoded by YALI0F05632g.
- Isopentenyl diphosphate + Dimethylallyl diphosphate → Diphosphate + Geranyl diphosphate in the cytosol. dimethylallyltranstransferase (EC 2.5.1.1), encoded by YALI0E05753g.
- Isopentenyl diphosphate + Geranyl diphosphate → Diphosphate + Farnesyl diphosphate in the cytosol. geranyltranstransferase (EC 2.5.1.10), encoded by YALI0E05753g.
- Isopentenyl diphosphate + Farnesyl diphosphate → Diphosphate + Geranylgeranyl diphosphate in the cytosol. farnesyltranstransferase (EC 2.5.1.29), encoded by YALI0D17050g.
- Isopentenyl diphosphate + Geranylgeranyl diphosphate → Diphosphate + All trans Pentaprenyl diphosphate in the cytosol. geranylgeranyltranstransferase (EC 2.5.1.81), no gene assigned.
- Isopentenyl diphosphate ⇌ Dimethylallyl diphosphate in the cytosol. isopentenyl-diphosphate D-isomerase (EC 5.3.3.2), encoded by YALI0F04015g.
- CTP + R Mevalonate → H+ + CDP + R 5 Phosphomevalonate in the cytosol. mevalonate kinase (ctp) (EC 2.7.1.36), encoded by YALI0B16038g.
- GTP + R Mevalonate → H+ + GDP + R 5 Phosphomevalonate in the cytosol. mevalonate kinase (gtp) (EC 2.7.1.36), encoded by YALI0B16038g.
- UTP + R Mevalonate → H+ + UDP + R 5 Phosphomevalonate in the cytosol. mevalonate kinase (UTP) (EC 2.7.1.36), encoded by YALI0B16038g.

Genes: YALI0C18799g, YALI0D17556g, YALI0E05753g, YALI0D17050g, YALI0E04807g, YALI0F04015g, YALI0B16038g, YALI0F05632g, YALI0E06193g

Subsystem: Terpenoid backbone biosynthesis